NADH to cytochrome bd oxidase electron transfer II in an organism or community that the file does not name
Subsystem of L_lactis_NZ9000 (DriesClose/Validation-PaRMMoSaHN), a genome-scale metabolic model of an organism or community that the file does not name. It holds 3 reactions and 5 genes.

- H+ + NADH + Q → NAD + QH2 in the cytosol. NADH:ubiquinone oxidoreductase (EC 7.1.1.2, 1.6.5.3), encoded by KDHFCO_01890 or KDHFCO_09010 or KDHFCO_09015.
- 2 H+ [cytosol] + 0.5 O2 [cytosol] + Ubiquinol-8 [cytosol] → H2O [cytosol] + 2 H+ [extracellular space] + Ubiquinone-8 [cytosol]. cytochrome oxidase bd (ubiquinol-8: 2 protons) (periplasm) (EC 7.1.1.7, 1.10.3.14), encoded by KDHFCO_09640 and KDHFCO_09645.
- 4 H+ [cytosol] + O2 [cytosol] + 2 Ubiquinol-8 [cytosol] → 2 H2O [cytosol] + 4 H+ [extracellular space] + 2 Ubiquinone-8 [cytosol]. ubiquinol oxidase (EC 7.1.1.7, 1.10.3.14), encoded by KDHFCO_09640 and KDHFCO_09645.

Genes: KDHFCO_01890, KDHFCO_09010, KDHFCO_09015, KDHFCO_09640, KDHFCO_09645